One subsystem of Generic genome-scale metabolic model of Homo sapiens (lalith747/se23ucab012-imat-metabolic-pipeline), a genome-scale metabolic model of Homo sapiens: 15 reactions and 10 genes.

1. hydroxide to dehydroascorbic acid conversion
   hydroxide + monodehydroascorbate → dehydroascorbic acid + H2O  (cytosol)
   Evidence: PMID 11160563

2. ascorbate to dehydroascorbic acid conversion, EC 1.8.5.-
   ascorbate + lipoic acid ⇌ dehydroascorbic acid + dihydrolipoate  (cytosol)
   Evidence: PMID 11160563

3. glutaredoxin (dehydroascorbic acid)
   dehydroascorbic acid + H+ + NADPH → ascorbate + NADP+  (cytosol)
   Genes: GLRX2 or GLRX

4. ascorbate to dehydroascorbic acid conversion
   ascorbate + 2 H+ + 2 O2- → dehydroascorbic acid + 2 H2O2  (cytosol)

5. glutathione:dehydroascorbate oxidoreductase
   dehydroascorbic acid + 2 GSH → ascorbate + GSSG  (cytosol)

6. L-Dehydroascorbate lactonohydrolase
   dehydroascorbic acid + H2O → 2,3-diketo-L-gulonate  (cytosol)

7. 2,3-diketo-L-gulonate decarboxylation
   2,3-diketo-L-gulonate + H2O → CO2 + L-lyxonate  (cytosol)

8. 2,3-diketo-L-gulonate decarboxylation
   2,3-diketo-L-gulonate + H2O → CO2 + L-xylonate  (cytosol)

9. 2,3-diketo-L-gulonate to oxalate conversion
   2,3-diketo-L-gulonate + H2O2 → 2 H+ + oxalate + threonate  (cytosol)

10. 2,3-diketo-L-gulonate hydrolysis
   2,3-diketo-L-gulonate + H2O → H+ + L-erythrulose + oxalate  (cytosol)

11. sterol esterase (lipoyllysine), EC 3.1.1.13
   H2O + lipoyllysine ⇌ lipoic acid + lysine  (cytosol)
   Genes: LIPA or CEL
   Evidence: PMID 2502979

12. D-glucurono-6,3-lactone hydrolysis
   D-glucurono-6,3-lactone + H2O ⇌ glucuronate + H+  (endoplasmic reticulum)

13. L-Gulono-1,4-lactone lactonohydrolase, EC 3.1.1.17
   H2O + L-gulono-1,4-lactone ⇌ H+ + L-gulonate  (endoplasmic reticulum)
   Genes: RGN

14. D-glucurono-6,3-lactone reduction
   D-glucurono-6,3-lactone + H+ + NADPH ⇌ L-gulono-1,4-lactone + NADP+  (cytosol)

15. D-Glucuronolactone:NAD+ oxidoreductase, EC 1.2.1.3
   D-glucurono-6,3-lactone + 2 H2O + NAD+ → D-glucarate + 3 H+ + NADH  (cytosol)
   Genes: ALDH3A2 or ALDH2 or ALDH1B1 or ALDH9A1 or ALDH7A1

Subsystem: Ascorbate and aldarate metabolism